Cardiolipin Biosynthesis CL(18:4(6Z,9Z,12Z,15Z)/18:1(9Z)/20:2(11Z,14Z)/18:4(6Z,9Z,12Z,15Z)) (SMP0660318)

Organism: Rattus norvegicus
Category: Metabolite Pathway / Metabolic

Description:
Cardiolipin (CL) is an important component of the inner mitochondrial membrane where it constitutes about 20% of the total lipid composition. It is essential for the optimal function of numerous enzymes that are involved in mitochondrial energy metabolism (Wikipedia). Cardiolipin biosynthesis occurs mainly in the mitochondria, but there also exists an alternative synthesis route for CDP-diacylglycerol that takes place in the endoplasmic reticulum. This second route may supplement this pathway. All membrane-localized enzymes are coloured dark green in the image. First, dihydroxyacetone phosphate (or glycerone phosphate) from glycolysis is used by the cytosolic enzyme glycerol-3-phosphate dehydrogenase [NAD(+)] to synthesize sn-glycerol 3-phosphate. Second, the mitochondrial outer membrane enzyme glycerol-3-phosphate acyltransferase esterifies an acyl-group to the sn-1 position of sn-glycerol 3-phosphate to form 1-acyl-sn-glycerol 3-phosphate (lysophosphatidic acid or LPA). Third, the enzyme 1-acyl-sn-glycerol-3-phosphate acyltransferase converts LPA into phosphatidic acid (PA or 1,2-diacyl-sn-glycerol 3-phosphate) by esterifying an acyl-group to the sn-2 position of the glycerol backbone. PA is then transferred to the inner mitochondrial membrane to continue cardiolipin synthesis. Fourth, magnesium-dependent phosphatidate cytidylyltransferase catalyzes the conversion of PA into CDP-diacylglycerol. Fifth, CDP-diacylglycerol--glycerol-3-phosphate 3-phosphatidyltransferase synthesizes phosphatidylglycerophosphate (PGP). Sixth, phosphatidylglycerophosphatase and protein-tyrosine phosphatase dephosphorylates PGP to form phosphatidylglycerol (PG). Last, cardiolipin synthase catalyzes the synthesis of cardiolipin by transferring a phosphatidyl group from a second CDP-diacylglycerol to PG. It requires a divalent metal cation cofactor.

References:
PMID 15057822, PMID 22673903, PMID 15489334, PMID 15632090